One subsystem of AGORA2 Clostridium symbiosum WAL 14163, a genome-scale metabolic model of Clostridium symbiosum WAL 14163, version 2.01: 6 reactions and 6 genes.

reaction | equation | compartment | EC | gene rule | PMID
8-amino-7-oxononanoate synthase | L-alanine + H+ + Pimeloyl-CoA ⇌ 8-Amino-7-oxononanoate + CO2 + CoA | cytosol | 2.3.1.47 | - | -
adenosylmethionine-8-amino-7-oxononanoate transaminase | 8-Amino-7-oxononanoate + S-Adenosyl-L-methionine ⇌ S-Adenosyl-4-methylthio-2-oxobutanoate + 7,8-Diaminononanoate | cytosol | 2.6.1.62 | 742740.3.2750.peg | -
dethiobiotin synthase | ATP + CO2 + 7,8-Diaminononanoate → ADP + Dethiobiotin + 3 H+ + phosphate | cytosol | 6.3.3.3 | 742740.3.2751.peg | -
Biotin synthase | S-Adenosyl-L-methionine + Dethiobiotin + Sulfur → Biotin + 5-Deoxyadenosine + H+ + L-methionine | cytosol | 2.8.1.6 | 742740.3.2811.peg | -
biotin-[acetyl-CoA-carboxylase] ligase, irreversible | Biotinyl-5-AMP + Diphosphate → ATP + Biotin + H+ | cytosol | 6.2.1.11, 6.3.4.9, 6.3.4.10, 6.3.4.11, 6.3.4.15 | 742740.3.peg.2217 | -
biotin-carboxyl-carrier-protein:carbon-dioxide ligase (ADP-forming) | Holocarboxylase (biotin covalent bound to Lys residue of apoC) + ATP + Bicarbonate → ADP + Carboxybiotin-carboxyl-carrier protein + H+ + phosphate | cytosol | - | 742740.3.peg.2217 and 742740.3.peg.622 and 742740.3.peg.624 | -

Genes: 742740.3.2750.peg, 742740.3.peg.2217, 742740.3.peg.622, 742740.3.peg.624, 742740.3.2811.peg, 742740.3.2751.peg

Subsystem: Biotin metabolism